One subsystem of SRR9220335.asm1 (Gibbons-Lab/2021_microbiome_course_data), a genome-scale metabolic model of an organism or community that the file does not name: 3 reactions and 2 genes.
The model file names no subsystems; reactions are grouped by the subsystem or pathway that their identifiers have in BiGG, VMH, KEGG or MetaCyc, so a group may be only a fragment of its pathway.

reaction | equation | compartment | EC | gene rule | PMID
Inorganic diphosphatase | H2O + Diphosphate → 2 Phosphate + H+ | cytosol | - | k141_61_96 | -
Polyphosphate utilization  GDP dependent | 47 GDP + Polyphosphate 50 → 47 GTP + Inorganic triphosphate | cytosol | - | k141_109_9 | -
Polyphosphate kinase  PolyP synthesis | 47 ATP + Inorganic triphosphate ⇌ 47 ADP + Polyphosphate 50 | cytosol | - | k141_109_9 | -

Genes: k141_61_96, k141_109_9

Subsystem: Inorganic polyphosphates metabolism